AGORA 1.03 Bifidobacterium longum DJO10A, a genome-scale metabolic model of Bifidobacterium longum DJO10A: subsystems with one or two reactions

beta-Alanine metabolism
- 4-Aminobutanal + H2O + NAD+ → 4-Aminobutanoate + 2 H+ + NADH in the cytosol. Aminobutyraldehyde Dehydrogenase (EC 1.2.1.-, 1.2.1.19, 1.2.1.3), encoded by 6666666.58915.peg.919.
- 4-Aminobutanal + H2O + NADP+ ⇌ 4-Aminobutanoate + 2 H+ + NADPH in the cytosol. 4-Aminobutyraldehyde:nad[c]+ oxidoreductase, encoded by 6666666.58915.peg.919.

Fatty acid oxidation
- acyl carrier protein + Acetyl-CoA ⇌ Acetyl-ACP + CoA in the cytosol. Acetyl Coenzyme A Acp Transacylase (EC 2.3.1.-, 2.3.1.179, 2.3.1.180), no gene assigned.
- acyl carrier protein + Malonyl-CoA ⇌ CoA + Malonyl-[acyl-carrier protein] in the cytosol. Malonyl Coenzyme A-Acp Transacylase (EC 2.3.1.-, 2.3.1.0, 2.3.1.39), no gene assigned.

Glutathione metabolism
- L-cysteinylglycine + H2O → L-cysteine + Glycine in the cytosol. Alanyl Aminopeptidase (Cys-Gly) (EC 3.4.11.1, 3.4.11.2, 3.4.11.23), encoded by 6666666.58915.peg.938 or 6666666.58915.peg.988 or 6666666.58915.peg.938 or 6666666.58915.peg.1968.

Biotin metabolism
- Biotinyl-5-AMP + Diphosphate → ATP + Biotin + H+ in the cytosol. biotin-[acetyl-CoA-carboxylase] ligase, irreversible, encoded by 6666666.58915.peg.1688.
- Holocarboxylase (biotin covalent bound to Lys residue of apoC) + ATP + Bicarbonate → ADP + Carboxybiotin-carboxyl-carrier protein + H+ + phosphate in the cytosol. biotin-carboxyl-carrier-protein:carbon-dioxide ligase (ADP-forming), encoded by 6666666.58915.peg.1690 and 6666666.58915.peg.1690 and 6666666.58915.peg.1688.

Nucleotide sugar metabolism
- dTTP + D-Glucose 1-phosphate + H+ → dTDP-glucose(2-) + Diphosphate in the cytosol. Glucose-1-Phosphate Thymidylyltransferase (EC 2.7.7.24), encoded by 6666666.58915.peg.1623.
- dTDP-glucose(2-) → dTDP-4-dehydro-6-deoxy-alpha-D-glucose(2-) + H2O in the cytosol. DTDPglucose 4, 6-Dehydratase (EC 4.2.1.46), encoded by 6666666.58915.peg.1621.

tRNA Charging
- L-Glutamyl-tRNA(Glu) + H+ + NADPH → L-Glutamate 1-semialdehyde + NADP+ + tRNA (Glu) in the cytosol. glutamyl-tRNA reductase (EC 1.2.1.70), no gene assigned.
- ATP + L-glutamate(1-) + tRNA (Glu) → AMP + L-Glutamyl-tRNA(Glu) + Diphosphate in the cytosol. Glutamyl-tRNA synthetase (EC 6.1.1, 6.1.1.17, 6.1.1.24), encoded by 6666666.58915.peg.1303.

Tetrahydrobiopterin metabolism
- GTP + H2O → 7,8-dihydroneopterin 3-triphosphate(4-) + Formate + H+ in the cytosol. GTP Cyclohydrolase I (EC 3.5.4.16), encoded by 6666666.58915.peg.1908.

Miscellaneous
- CO2 + H2O ⇌ H+ + Bicarbonate in the cytosol. Carboxylic Acid Dissociation, encoded by 6666666.58915.peg.1457.

Lipoate metabolism
- ATP + Lipoate ⇌ lipoyl-AMP(1-) + Diphosphate in the cytosol. RE1944 (EC 2.7.7.63, 6.3.1.20), encoded by 6666666.58915.peg.1020.

ROS detoxification
- Hydrogen peroxide + Reduced thioredoxin → 2 H2O + Oxidized thioredoxin in the cytosol. hydrogen peroxide reductase (thioredoxin) (EC 1.11.1.15, 1.11.1.16), encoded by 6666666.58915.peg.1028.

Others
- H2O + Peptide-L-methionine + Oxidized thioredoxin ⇌ Peptide-L-methionine (R)-S-oxide + Reduced thioredoxin in the cytosol. Peptide-methionine thioredoxin-disulfide S-oxidoreductase, encoded by 6666666.58915.peg.1410.

Sulfur metabolism
- H+ + NADPH + Oxidized thioredoxin ⇌ NADP+ + Reduced thioredoxin in the cytosol. Thioredoxin reductase (EC 1.8.1.9), encoded by 6666666.58915.peg.1491.